One subsystem of halo_metacycmodel_50 (Halo-GEM), a genome-scale metabolic model of an organism that the file does not name: 5 reactions and 8 genes.

- 2 acetyl-CoA <-> acetoacetyl-CoA + CoA in the system. acetyl-CoA C-acetyltransferase;acetoacetyl-CoA thiolase;acetyl-CoA acetyltransferase;acetoacetyl-CoA beta-ketothiolase (EC 2.3.1.9), encoded by g2299 or g3280 or g3298.
- acetoacetate + butanoyl-CoA <-> acetoacetyl-CoA + butanoate in the system. butyryl-CoA:acetoacetate CoA-transferase;butyrate-acetoacetate CoA-transferase (EC 2.8.3.9), encoded by g2208.
- acetate + ATP <-> acetyl phosphate + ADP in the system. acetate kinase (EC 2.7.2.1), encoded by g0103 or g2905.
- acetyl-CoA + phosphate <-> acetyl phosphate + CoA in the system. phosphate acetyltransferase;phosphotransacetylase (EC 2.3.1.8), encoded by g2904.
- acetyl-CoA + (S)-5-amino-3-oxohexanoate <-> acetoacetate + (S)-3-aminobutanoyl-CoA in the system. 3-keto-5-aminohexanoate cleavage enzyme;3-keto,5-aminohexanoate cleavage enzyme (EC 2.3.1.247), encoded by g0483.

Genes: g2299, g3280, g3298, g0103, g2905, g2208, g0483, g2904

Subsystem: L-lysine fermentation to acetate and butanoate